Phosphatidylethanolamine Biosynthesis PE(14:0/18:1(11Z)) (SMP0015062, PW015934)

Organism: Homo sapiens
Category: Metabolite Pathway / Metabolic

Description:
Phosphatidylethanolamines (PE) are a class of phospholipids that incorporate a phosphoric acid headgroup into a diacylglycerol backbone. They are the second most abundant phospholipid in eukaryotic cell membranes, and contrary to phosphatidylcholine, it is concentrated with phosphatidylserine in the cell membrane's inner leaflet. In Homo sapiens, there exist two phosphatidylethanolamine biosynthesis pathways. In the visualization, all enzymes that are dark green in colour are membrane-localized. The first pathway synthesizes phosphatidylethanolamine from ethanolamine via the Kennedy pathway. First, the cytosol-localized enzyme choline/ethanolamine kinase catalyzes the conversion of choline into phosphocholine. Second, choline-phosphate cytidylyltransferase, localized to the endoplasmic reticulum membrane, catalyzes the conversion of phosphocholine to CDP-choline. Last, choline/ethanolaminephosphotransferase catalyzes phosphatidylcholine biosynthesis from CDP-choline. It requires either magnesium or manganese ions as cofactors. Phosphatidylethanolamine is also synthesized from phosphatidylserine at the mitochondrial inner membrane by phosphatidylserine decarboxylase. Phosphatidylserine, itself, is synthesized using a base-exchange reaction with phosphatidylcholine. This reaction is catalyzed by phosphatidylserine synthase which is located in the endoplasmic reticulum membrane.

Proteins:
Phosphatidylserine synthase 1 (PTDSS1, P48651); Phosphatidylserine decarboxylase proenzyme (PISD, Q9UG56); Ethanolamine-phosphate cytidylyltransferase (PCYT2, Q99447); Choline/ethanolaminephosphotransferase 1 (CEPT1, Q9Y6K0); Choline kinase alpha (CHKA, P35790)

Metabolites:
Adenosine diphosphate; Adenosine triphosphate; CDP-Ethanolamine; Carbon dioxide; Choline; Cytidine monophosphate; Cytidine triphosphate; DG(14:0/18:1(11Z)/0:0); Ethanolamine; Hydrogen Ion; L-Serine; O-Phosphoethanolamine; PC(14:0/18:1(11Z)); PE(14:0/18:1(11Z)); PS(14:0/18:1(11Z)); Pyrophosphate

Steps:
1. L-Serine + PC(14:0/18:1(11Z)) => PS(14:0/18:1(11Z)) + Choline; catalysed by Phosphatidylserine synthase 1 (PTDSS1); EC 2.7.8.-
2. PS(14:0/18:1(11Z)) => PE(14:0/18:1(11Z)) + Carbon dioxide; catalysed by Phosphatidylserine decarboxylase proenzyme (PISD)
3. Ethanolamine + Adenosine triphosphate => Adenosine diphosphate + Hydrogen Ion + O-Phosphoethanolamine; catalysed by Choline kinase alpha (CHKA); EC 2.7.1.82
4. Cytidine triphosphate + O-Phosphoethanolamine => CDP-Ethanolamine + Pyrophosphate; catalysed by Ethanolamine-phosphate cytidylyltransferase (PCYT2); EC 2.7.7.14
5. CDP-Ethanolamine + DG(14:0/18:1(11Z)/0:0) => Cytidine monophosphate + PE(14:0/18:1(11Z)); catalysed by Choline/ethanolaminephosphotransferase 1 (CEPT1)

Linked pathways:
Phosphatidylcholine Biosynthesis via PC(14:0/18:1(11Z))

References:
PMID 22791820, PMID 10893425, PMID 19915674, PMID 1618328, PMID 16554811, PMID 15489334, PMID 9083101, PMID 14702039